Phosphatidylethanolamine Biosynthesis PE(20:3(5Z,8Z,11Z)/16:1(9Z)) (SMP0015494, PW016366)

Organism: Homo sapiens
Category: Metabolic

Description:
Phosphatidylethanolamines (PE) are a class of phospholipids that incorporate a phosphoric acid headgroup into a diacylglycerol backbone. They are the second most abundant phospholipid in eukaryotic cell membranes, and contrary to phosphatidylcholine, it is concentrated with phosphatidylserine in the cell membrane's inner leaflet. In Homo sapiens, there exist two phosphatidylethanolamine biosynthesis pathways. In the visualization, all enzymes that are dark green in colour are membrane-localized. The first pathway synthesizes phosphatidylethanolamine from ethanolamine via the Kennedy pathway. First, the cytosol-localized enzyme choline/ethanolamine kinase catalyzes the conversion of choline into phosphocholine. Second, choline-phosphate cytidylyltransferase, localized to the endoplasmic reticulum membrane, catalyzes the conversion of phosphocholine to CDP-choline. Last, choline/ethanolaminephosphotransferase catalyzes phosphatidylcholine biosynthesis from CDP-choline. It requires either magnesium or manganese ions as cofactors. Phosphatidylethanolamine is also synthesized from phosphatidylserine at the mitochondrial inner membrane by phosphatidylserine decarboxylase. Phosphatidylserine, itself, is synthesized using a base-exchange reaction with phosphatidylcholine. This reaction is catalyzed by phosphatidylserine synthase which is located in the endoplasmic reticulum membrane.

Proteins:
Phosphatidylserine synthase 1 (PTDSS1, P48651); Phosphatidylserine decarboxylase proenzyme (PISD, Q9UG56); Ethanolamine-phosphate cytidylyltransferase (PCYT2, Q99447); Choline/ethanolaminephosphotransferase 1 (CEPT1, Q9Y6K0); Choline kinase alpha (CHKA, P35790)

Metabolites:
Adenosine diphosphate; Adenosine triphosphate; CDP-Ethanolamine; Carbon dioxide; Choline; Cytidine monophosphate; Cytidine triphosphate; DG(20:3(5Z,8Z,11Z)/16:1(9Z)/0:0); Ethanolamine; Hydrogen Ion; L-Serine; O-Phosphoethanolamine; PC(20:3(5Z,8Z,11Z)/16:1(9Z)); PE(20:3(5Z,8Z,11Z)/16:1(9Z)); PS(20:3(5Z,8Z,11Z)/16:1(9Z)); Pyrophosphate

Steps:
1. Ethanolamine + Adenosine triphosphate => Adenosine diphosphate + Hydrogen Ion + O-Phosphoethanolamine; enzyme: Choline kinase alpha (CHKA); EC 2.7.1.82
2. Cytidine triphosphate + O-Phosphoethanolamine => CDP-Ethanolamine + Pyrophosphate; enzyme: Ethanolamine-phosphate cytidylyltransferase (PCYT2); EC 2.7.7.14
3. DG(20:3(5Z,8Z,11Z)/16:1(9Z)/0:0) + CDP-Ethanolamine => Cytidine monophosphate + PE(20:3(5Z,8Z,11Z)/16:1(9Z)); enzyme: Choline/ethanolaminephosphotransferase 1 (CEPT1)
4. PC(20:3(5Z,8Z,11Z)/16:1(9Z)) + L-Serine => PS(20:3(5Z,8Z,11Z)/16:1(9Z)) + Choline; enzyme: Phosphatidylserine synthase 1 (PTDSS1); EC 2.7.8.-
5. PS(20:3(5Z,8Z,11Z)/16:1(9Z)) => PE(20:3(5Z,8Z,11Z)/16:1(9Z)) + Carbon dioxide; enzyme: Phosphatidylserine decarboxylase proenzyme (PISD)

Linked pathways:
Phosphatidylcholine Biosynthesis via PC(20:3(5Z,8Z,11Z)/16:1(9Z))

References:
PMID 22791820, PMID 10893425, PMID 19915674, PMID 1618328, PMID 16554811, PMID 15489334, PMID 9083101, PMID 14702039